One subsystem of core_model_RS (Subasree514/Flux_Simulations), a genome-scale metabolic model of an organism or community that the file does not name: 4 reactions.

1. FERREDOXIN--NITRITE-REDUCTASE-RXN:Ferredoxin--nitrite reductase, EC 1.7.7.1
   Nitrite + 8 H+ + 6 Reduced_ferredoxins -> NH3 + 6 Oxidized_ferredoxins + 2 H2O  (plastid)

2. GLUTAMINESYN-RXN:Glutamate--ammonia ligase, EC 6.3.1.2
   NH3 + ATP + L-Glutamate -> ADP + L-Glutamine + H+ + Pi  (cytoplasm)

3. GLUTAMINESYN-RXN:Glutamate--ammonia ligase, EC 6.3.1.2
   NH3 + ATP + L-Glutamate -> ADP + L-Glutamine + H+ + Pi  (mitochondrion)

4. GLUTAMINESYN-RXN:Glutamate--ammonia ligase, EC 6.3.1.2
   NH3 + ATP + L-Glutamate -> ADP + L-Glutamine + H+ + Pi  (plastid)

Subsystem: nitrate reduction VI (assimilatory)